One subsystem of Path2Models BMID000000142301, a genome-scale metabolic model of Treponema pallidum subsp. pallidum str. Mexico A: 3 reactions and 2 genes.
The model assigns no subsystems; reactions are grouped by the KEGG pathway of their KEGG reaction, so a group may be only a fragment of its pathway. Arrows are two-way because the pipeline did not curate directions.

1. Methylthioadenosine methylthioribohydrolase, EC 3.2.2.16, 3.2.2.9
   adenine + 5-S-methyl-5-thio-alpha-D-ribofuranose <=> 5'-S-methyl-5'-thioadenosine + H2O  (intracellular)
   Genes: TPAMA_0170
   KEGG R01401

2. ATP:L-methionine S-adenosyltransferase, EC 2.5.1.6
   H2O + ATP + L-methionine zwitterion <=> diphosphate(3-) + S-adenosyl-L-methionine + phosphate  (intracellular)
   Genes: TPAMA_0794
   KEGG R00177

3. S-Adenosyl-L-homocysteine homocysteinylribohydrolase, EC 3.2.2.9
   adenine + S-(5-deoxy-D-ribos-5-yl)-L-homocysteine zwitterion <=> S-adenosyl-L-homocysteine + H2O  (intracellular)
   Genes: TPAMA_0170
   KEGG R00194

Subsystem: Cysteine and methionine metabolism